Clostridium leptum DSM 753 (cgj-tang/MAMBO_MCMC_run): Cysteine Metabolism
Organism: [Clostridium] leptum DSM 753
3 reactions and 4 genes.
The model file names no subsystems; reactions are grouped by the subsystem or pathway that their identifiers have in BiGG, VMH, KEGG or MetaCyc, so a group may be only a fragment of its pathway.

reaction | equation | compartment | EC | gene rule | PMID
alanyl aminopeptidase (cys-gly) | L-cysteinylglycine + H2O => L-cysteine + Glycine | cytosol | 3.4.11.1 | 0000000.0.peg.2558 [g67] or 0000000.0.peg.808 [g68] | -
3',5'-bisphosphate nucleotidase | H2O + adenosine 3',5'-bismonophosphate(4-) => AMP + phosphate | cytosol | 3.1.3.7 | - | -
cysteine synthase | O-Acetyl-L-serine + Hydrogen sulfide => acetate + L-cysteine + H+ | cytosol | 2.5.1.47 | 428125.8.peg.1166 [g131] or 428125.8.peg.1426 [g132] | -